One subsystem of temp_beforeGIMME (diCenzo-Lab/011_2023_Soybean_FBA), a genome-scale metabolic model of an organism or community that the file does not name: 18 reactions and 58 genes.
The model file names no subsystems; reactions are grouped by the subsystem or pathway that their identifiers have in BiGG, VMH, KEGG or MetaCyc, so a group may be only a fragment of its pathway.

1. Bacteroid_ACKr
   Bacteroid_ac + Bacteroid_atp -> Bacteroid_actp + Bacteroid_adp  (cytosol)
   Genes: Bacteroid_bll2517 or Bacteroid_blr3458

2. Bacteroid_CAT2
   Bacteroid_h2o2 + Bacteroid_meoh -> Bacteroid_fald + 2 Bacteroid_h2o  (cytosol)
   Genes: Bacteroid_blr0778 and (Bacteroid_bll0292 or Bacteroid_blr6251)

3. Bacteroid_FALGTHLs
   Bacteroid_fald + Bacteroid_gthrd -> Bacteroid_hmgth  (cytosol)
   Genes: Bacteroid_blr6216

4. Bacteroid_FALDH2
   Bacteroid_hmgth + Bacteroid_nad -> Bacteroid_Sfglutth + Bacteroid_h + Bacteroid_nadh  (cytosol)
   Genes: Bacteroid_bll7898 or Bacteroid_bll7981 or Bacteroid_blr6215

5. Bacteroid_SFGTHi
   Bacteroid_Sfglutth + Bacteroid_h2o -> Bacteroid_for + Bacteroid_gthrd + Bacteroid_h  (cytosol)
   Genes: Bacteroid_blr6186

6. Bacteroid_FDH
   Bacteroid_for + Bacteroid_nad -> Bacteroid_co2 + Bacteroid_nadh  (cytosol)
   Genes: (Bacteroid_bll3136 or Bacteroid_bll5478 or Bacteroid_blr2317) and (Bacteroid_bll3137 or Bacteroid_bll5476) and (Bacteroid_bll3138 or Bacteroid_bll5475) and Bacteroid_blr2316 and Bacteroid_bsl3134

7. Bacteroid_COOR
   Bacteroid_acceptor + Bacteroid_co + Bacteroid_h2o -> Bacteroid_co2 + Bacteroid_donorh2  (cytosol)
   Genes: (Bacteroid_bll3376 or Bacteroid_bll5665 or Bacteroid_bll6238 or Bacteroid_blr0335 or Bacteroid_blr3352) and (Bacteroid_bll3968 or Bacteroid_bll5914 or Bacteroid_bll6237 or Bacteroid_bll7271 or Bacteroid_blr0336 or Bacteroid_blr3350) and (Bacteroid_bll5664 or Bacteroid_bll6239 or Bacteroid_blr0337 or Bacteroid_blr3351)

8. Bacteroid_PPS
   Bacteroid_atp + Bacteroid_h2o + Bacteroid_pyr -> Bacteroid_amp + 2 Bacteroid_h + Bacteroid_pep + Bacteroid_pi  (cytosol)
   Genes: Bacteroid_blr4655

9. Bacteroid_PTAr
   Bacteroid_accoa + Bacteroid_pi -> Bacteroid_actp + Bacteroid_coa  (cytosol)
   Genes: Bacteroid_blr3457

10. Bacteroid_ACS
   Bacteroid_ac + Bacteroid_atp + Bacteroid_coa -> Bacteroid_accoa + Bacteroid_amp + Bacteroid_ppi  (cytosol)
   Genes: Bacteroid_bll0975 or Bacteroid_bll7367 or Bacteroid_blr0107 or Bacteroid_blr0573 or Bacteroid_blr3958

11. Bacteroid_PSP_L
   Bacteroid_h2o + Bacteroid_pser__L -> Bacteroid_pi + Bacteroid_ser__L  (cytosol)
   Genes: Bacteroid_blr6505

12. Bacteroid_SGLYAT
   Bacteroid_glx + Bacteroid_ser__L -> Bacteroid_gly + Bacteroid_hpyr  (cytosol)
   Genes: Bacteroid_bll6037 or Bacteroid_bll6039 or Bacteroid_blr0373

13. Bacteroid_ENO
   Bacteroid_2pg -> Bacteroid_h2o + Bacteroid_pep  (cytosol)
   Genes: Bacteroid_bll4794

14. Bacteroid_FDXNH
   2 Bacteroid_MNXM169 + 2 Bacteroid_MNXM1 -> 2 Bacteroid_MNXM178 + 2 Bacteroid_MNXM195  (extracellular space)
   Genes: Bacteroid_bll6944

15. Bacteroid_MTHFR3
   Bacteroid_5mthf + Bacteroid_nadp -> 2 Bacteroid_h + Bacteroid_mlthf + Bacteroid_nadph  (cytosol)
   Genes: Bacteroid_bll1419

16. Bacteroid_PGM
   Bacteroid_2pg -> Bacteroid_3pg  (cytosol)
   Genes: Bacteroid_blr0686

17. Bacteroid_PGCDr
   Bacteroid_3pg + Bacteroid_nad -> Bacteroid_3php + Bacteroid_h + Bacteroid_nadh  (cytosol)
   Genes: Bacteroid_bll2918 or Bacteroid_bll6549 or Bacteroid_bll6814 or Bacteroid_bll7401 or Bacteroid_bll7965 or Bacteroid_blr3173 or Bacteroid_blr4558 or Bacteroid_blr7063

18. Bacteroid_PSERTr
   Bacteroid_3php + Bacteroid_glu__L -> Bacteroid_akg + Bacteroid_pser__L  (cytosol)
   Genes: Bacteroid_bll7402

Genes: Bacteroid_bll2517, Bacteroid_blr3458, Bacteroid_bll0975, Bacteroid_bll7367, Bacteroid_blr0107, Bacteroid_blr0573, Bacteroid_blr3958, Bacteroid_blr0778, Bacteroid_bll0292, Bacteroid_blr6251, Bacteroid_bll3376, Bacteroid_bll5665, Bacteroid_bll6238, Bacteroid_blr0335, Bacteroid_blr3352, Bacteroid_bll3968, Bacteroid_bll5914, Bacteroid_bll6237, Bacteroid_bll7271, Bacteroid_blr0336, Bacteroid_blr3350, Bacteroid_bll5664, Bacteroid_bll6239, Bacteroid_blr0337, Bacteroid_blr3351, Bacteroid_bll4794, Bacteroid_bll7898, Bacteroid_bll7981, Bacteroid_blr6215, Bacteroid_blr6216, Bacteroid_bll3136, Bacteroid_bll5478, Bacteroid_blr2317, Bacteroid_bll3137, Bacteroid_bll5476, Bacteroid_bll3138, Bacteroid_bll5475, Bacteroid_blr2316, Bacteroid_bsl3134, Bacteroid_bll6944, Bacteroid_bll1419, Bacteroid_bll2918, Bacteroid_bll6549, Bacteroid_bll6814, Bacteroid_bll7401, Bacteroid_bll7965, Bacteroid_blr3173, Bacteroid_blr4558, Bacteroid_blr7063, Bacteroid_blr0686, Bacteroid_blr4655, Bacteroid_bll7402, Bacteroid_blr6505, Bacteroid_blr3457, Bacteroid_blr6186, Bacteroid_bll6037, Bacteroid_bll6039, Bacteroid_blr0373

Subsystem: bja00680